Degradation of aromatic compounds - Cronobacter muytjensii
KEGG pathway cmw01220
Organism: Cronobacter muytjensii (Prokaryotes > Bacteria > Enterobacteria > Cronobacter)
The steps and any description are KEGG's general ones. This genome's genes are matched to them by orthology.
Class: Pathway map

Microorganisms are known to be capable of degrading diverse chemical substances including man-made chemicals in the environment that are mostly aromatic compounds. This diagram illustrates combination patterns of reaction modules for biodegradation of aromatic compounds, consisting of three main types of ring dihydroxylation modules, followed by meta- or ortho-cleavage modules, together with an optional preprocessing module for converting methyl group to carboxyl group on the aromatic ring.

Reactions
2-Hydroxymuconate <=> gamma-Oxalocrotonate (R03966, EC 5.3.2.6). Catalysed by 4-oxalocrotonate tautomerase: AFK63_08975.
Acetaldehyde => Acetyl-CoA. Acetaldehyde + CoA + NAD+ <=> Acetyl-CoA + NADH + H+ (R00228, EC 1.2.1.10). Catalysed by acetaldehyde dehydrogenase / alcohol dehydrogenase: AFK63_07430.
2-Hydroxy-5-methyl-cis,cis-muconate <=> 2-Oxo-5-methyl-cis-muconate (R05389, EC 5.3.2.6). Catalysed by 4-oxalocrotonate tautomerase: AFK63_08975.
2-Carboxy-2,5-dihydro-5-oxofuran-2-acetate => 2-Oxo-2,3-dihydrofuran-5-acetate. 2-Carboxy-2,5-dihydro-5-oxofuran-2-acetate <=> 2-Oxo-2,3-dihydrofuran-5-acetate + CO2 (R03470, EC 4.1.1.44). Catalysed by 4-carboxymuconolactone decarboxylase: AFK63_03480.
Phenol => 4-Hydroxybenzoate. 4-Hydroxybenzoate <=> Phenol + CO2 (R01238, EC 4.1.1.61). Catalysed by vanillate/4-hydroxybenzoate decarboxylase subunit C: AFK63_02880; flavin prenyltransferase: AFK63_02875, AFK63_04485; vanillate/4-hydroxybenzoate decarboxylase subunit D: AFK63_02885.
1-Hydroxymethylnaphthalene => 1-Naphthaldehyde. 1-Hydroxymethylnaphthalene + NAD+ <=> 1-Naphthaldehyde + NADH + H+ (R06917, EC 1.1.1.1). Catalysed by S-(hydroxymethyl)glutathione dehydrogenase / alcohol dehydrogenase: AFK63_08320; acetaldehyde dehydrogenase / alcohol dehydrogenase: AFK63_07430; alcohol dehydrogenase, propanol-preferring: AFK63_08175; alcohol dehydrogenase: AFK63_17745, AFK63_17845.
(2-Naphthyl)methanol => 2-Naphthaldehyde. (2-Naphthyl)methanol + NAD+ <=> 2-Naphthaldehyde + NADH + H+ (R06927, EC 1.1.1.1). Catalysed by S-(hydroxymethyl)glutathione dehydrogenase / alcohol dehydrogenase: AFK63_08320; acetaldehyde dehydrogenase / alcohol dehydrogenase: AFK63_07430; alcohol dehydrogenase, propanol-preferring: AFK63_08175; alcohol dehydrogenase: AFK63_17745, AFK63_17845.
